Cardiolipin Biosynthesis CL(8:0/10:0/12:0/i-17:0) (SMP0304207)

Organism: Mus musculus
Category: Metabolite Pathway / Metabolic

Summary
Cardiolipin (CL) is an important component of the inner mitochondrial membrane where it constitutes about 20% of the total lipid composition. It is essential for the optimal function of numerous enzymes that are involved in mitochondrial energy metabolism (Wikipedia). Cardiolipin biosynthesis occurs mainly in the mitochondria, but there also exists an alternative synthesis route for CDP-diacylglycerol that takes place in the endoplasmic reticulum. This second route may supplement this pathway. All membrane-localized enzymes are coloured dark green in the image. First, dihydroxyacetone phosphate (or glycerone phosphate) from glycolysis is used by the cytosolic enzyme glycerol-3-phosphate dehydrogenase [NAD(+)] to synthesize sn-glycerol 3-phosphate. Second, the mitochondrial outer membrane enzyme glycerol-3-phosphate acyltransferase esterifies an acyl-group to the sn-1 position of sn-glycerol 3-phosphate to form 1-acyl-sn-glycerol 3-phosphate (lysophosphatidic acid or LPA). Third, the enzyme 1-acyl-sn-glycerol-3-phosphate acyltransferase converts LPA into phosphatidic acid (PA or 1,2-diacyl-sn-glycerol 3-phosphate) by esterifying an acyl-group to the sn-2 position of the glycerol backbone. PA is then transferred to the inner mitochondrial membrane to continue cardiolipin synthesis. Fourth, magnesium-dependent phosphatidate cytidylyltransferase catalyzes the conversion of PA into CDP-diacylglycerol. Fifth, CDP-diacylglycerol--glycerol-3-phosphate 3-phosphatidyltransferase synthesizes phosphatidylglycerophosphate (PGP). Sixth, phosphatidylglycerophosphatase and protein-tyrosine phosphatase dephosphorylates PGP to form phosphatidylglycerol (PG). Last, cardiolipin synthase catalyzes the synthesis of cardiolipin by transferring a phosphatidyl group from a second CDP-diacylglycerol to PG. It requires a divalent metal cation cofactor.

References
PMID 3027100, PMID 3755721, PMID 3015943, PMID 1721057, PMID 16682971, PMID 16141072